NT5022 (franciscozorrilla/melanie_screen_GEMs): Pentose and glucuronate interconversions
Organism: an organism or community that the file does not name
4 reactions and 2 genes.
The model file names no subsystems; reactions are grouped by the subsystem or pathway that their identifiers have in BiGG, VMH, KEGG or MetaCyc, so a group may be only a fragment of its pathway.

- 2 H2O + Alpha-L-Arabinan (3 subunits) -> 3 L-Arabinose in the extracellular space. Alpha-N-arabinofuranosidase, encoded by NZ_CP028341_1_1682.
- H+ [extracellular space] + Ribitol [extracellular space] -> H+ [cytosol] + Ribitol [cytosol]. Ribitol transport in via proton symporter, encoded by NZ_CP028341_1_330.
- NAD+ + Ribitol <-> H+ + NADH + D-Ribulose in the cytosol. Ribitol dehydrogenase (EC 1.1.1.56), no gene assigned.
- ATP + D-Ribulose -> ADP + H+ + D-Ribulose 5-phosphate in the cytosol. RBK Dr (EC 2.7.1.16, 2.7.1.47), no gene assigned.

Genes: NZ_CP028341_1_1682, NZ_CP028341_1_330